34062.31 (emmamglass/PATHGENN): Sulfur metabolism
Organism: Faucicola osloensis
3 reactions and 4 genes.
The model file names no subsystems; reactions are grouped by the subsystem or pathway that their identifiers have in BiGG, VMH, KEGG or MetaCyc, so a group may be only a fragment of its pathway.
Gene identifiers with a prefix, such as pyn:PNA2_0784, appear to be sequence matches in KEGG and can belong to other species.

- trdrd + 3-phosphoadenylylsulfate <-> Sulfite + trdox + Adenosine 3-5-bisphosphate + H+ in the cytosol. Phosphoadenylyl-Sulfate Reductase (Thioredoxin) (EC 1.8.4.8), encoded by pyn:PNA2_0784 or mmr:Mmar10_0344 or mos:AXE82_01650.
- H2O + Homocysteine -> NH3 + H+ + 2-Oxobutyrate + H2S in the cytosol. L-Homocysteine Hydrogen-Sulfide-Lyase (Deaminating; 2-Oxobutanoate-Forming) (EC 4.4.1.2), no gene assigned.
- H2S + 2 Cytochrome c3+ <-> S + H+ + 2 Cytochrome c2+ in the cytosol. hydrogen-sulfide:flavocytochrome c oxidoreductase (EC 1.8.2.3), encoded by tvi:Thivi_1726.